Glyoxylate Metabolism in an organism or community that the file does not name
Subsystem of SRR9219907.asm1 (Gibbons-Lab/2021_microbiome_course_data), a genome-scale metabolic model of an organism or community that the file does not name. It holds 6 reactions and 11 genes.
The model file names no subsystems; reactions are grouped by the subsystem or pathway that their identifiers have in BiGG, VMH, KEGG or MetaCyc, so a group may be only a fragment of its pathway.

1. 4HGLSD, EC 1.2.1.88
   L 4 Hydroxyglutamate semialdehyde + H2O + Nicotinamide adenine dinucleotide <-> L erythro 4 Hydroxyglutamate + 2 H+ + Nicotinamide adenine dinucleotide - reduced  (cytosol)
   Genes: k141_232_79
   Rhea 31243, 31244; KEGG R05051; MetaNetX MNXR95015

2. Dehydroglycine Hydratase
   Dehydroglycine + H2O + H+ -> Glyoxylate + Ammonium  (cytosol)
   Genes: none (spontaneous)

3. Glyoxalate carboligase, EC 4.1.1.47
   2 Glyoxylate + H+ -> 2-Hydroxy-3-oxopropanoate + CO2  (cytosol)
   Genes: k141_179_87 or k141_812_97
   Rhea 10136, 10137; KEGG R00013; MetaNetX MNXR100303

4. Glycolate dehydrogenase (NAD), EC 1.1.1.26, 1.1.1.29, 1.1.1.79
   Glyoxylate + H+ + Nicotinamide adenine dinucleotide - reduced -> Glycolate + Nicotinamide adenine dinucleotide  (cytosol)
   Genes: k141_818_23 or k141_952_2 or k141_993_44 or (k141_736_93 and k141_736_94) or (k141_736_92 and k141_736_93 and k141_736_94)
   Rhea 18229, 18230; KEGG R00717; MetaNetX MNXR100331

5. Glycolate dehydrogenase (NADP), EC 1.1.1.79
   Glyoxylate + H+ + Nicotinamide adenine dinucleotide phosphate - reduced -> Glycolate + Nicotinamide adenine dinucleotide phosphate  (cytosol)
   Genes: k141_952_2 or k141_993_44
   Rhea 10992, 10993; KEGG R00465; MetaNetX MNXR100332

6. Glycerate kinase, EC 2.7.1.31
   ATP + (R)-Glycerate -> 3-Phospho-D-glycerate + ADP + H+  (cytosol)
   Genes: k141_812_91 or k141_818_24
   Rhea 23516, 23517; KEGG R01514; MetaNetX MNXR100328